One subsystem of modelJoint_HS_ALL_c400 (opencobra/cobratoolbox), a genome-scale metabolic model of Bacteroides thetaiotaomicron VPI-5482: 4 reactions and 4 genes.

1. IMP dehydrogenase
   HPh2o + HPimp + HPnad → HPh + HPnadh + HPxmp  (cytosol)
   Genes: HP0829

2. GMP synthase
   HPatp + HPgln-L + HPh2o + HPxmp → HPamp + HPglu-L + HPgmp + 2 HPh + HPppi  (cytosol)
   Genes: HP0409

3. guanylate kinase (GMP:ATP)
   HPatp + HPgmp ⇌ HPadp + HPgdp  (cytosol)
   Genes: HP0321

4. nucleoside-diphosphate kinase (ATP:GDP)
   HPatp + HPgdp ⇌ HPadp + HPgtp  (cytosol)
   Genes: HP0198

Subsystem: GTP de novo Synthesis